A KEGG organism pathway
Organism: Clostridium botulinum A ATCC 19397 (Prokaryotes > Bacteria > Clostridia > Clostridium)
Derived from the reference map by orthology, which does not show that the pathway is active here.

Reactions:
* (3S)-3-Hydroxyadipyl-CoA => 3-Oxoadipyl-CoA. (3S)-3-Hydroxyadipyl-CoA + NAD+ <=> 3-Oxoadipyl-CoA + NADH + H+ (R06941, EC 1.1.1.157). Catalysed by 3-hydroxybutyryl-CoA dehydrogenase: hbd (CLB_3237).
* trans-Cinnamate => Phenylpropanoate. Phenylpropanoate + NAD+ <=> trans-Cinnamate + NADH + H+ (R02252, EC 1.3.1.31). Catalysed by 2-enoate reductase: enr (CLB_2105).
* Phenyllactate <=> Phenylpyruvate. Phenyllactate + NAD+ <=> Phenylpyruvate + NADH + H+ (R01370, EC 1.1.1.110). Catalysed by aromatic 2-oxoacid reductase: ldhA-2 (CLB_3340).
* Phenylpyruvate <=> L-Phenylalanine. L-Phenylalanine + 2-Oxoglutarate <=> Phenylpyruvate + L-Glutamate (R00694, EC 2.6.1.1, 2.6.1.9). Catalysed by aspartate aminotransferase: aspB_1 (CLB_1739), aspB (CLB_2262); histidinol-phosphate aminotransferase: hisC (CLB_1591); aspartate aminotransferase: CLB_1054.
* L-Phenylalanine => N-Acetyl-L-phenylalanine. Acetyl-CoA + L-Phenylalanine <=> CoA + N-Acetyl-L-phenylalanine (R00693, EC 2.3.1.53). Catalysed by L-phenylalanine/L-methionine N-acetyltransferase: CLB_3200.
* Phenethylamine <=> Phenylacetaldehyde. Phenethylamine + Oxygen + H2O <=> Phenylacetaldehyde + Ammonia + Hydrogen peroxide (R02613, EC 1.4.3.4). Catalysed by monoamine oxidase: CLB_1227.

This pathway is Phenylalanine metabolism - Clostridium botulinum A ATCC 19397.
KEGG pathway cba00360
Class: Metabolism > Amino acid metabolism
